Methylobacterium_sp__Leaf85_SEED_model (roschlec/phdproject): Folate biosynthesis
Organism: Methylobacterium sp. Leaf85
13 reactions and 40 genes.
The model file names no subsystems; reactions are grouped by the subsystem or pathway that their identifiers have in BiGG, VMH, KEGG or MetaCyc, so a group may be only a fragment of its pathway.

1. chorismate:L-glutamine aminotransferase (rxn01257_c0), EC 2.6.1.85
   L-Glutamine + Chorismate <=> L-Glutamate + ADC  (cytosol_0)
   Genes: (fig|1736241.4.peg.475 or fig|1736241.4.peg.4661) or (fig|1736241.4.peg.4661 or fig|1736241.4.peg.2535) or fig|1736241.4.peg.4662

2. 7,8-dihydropteroate:L-glutamate ligase (ADP-forming) (rxn01603_c0), EC 6.3.2.12, 6.3.2.17
   ATP + L-Glutamate + Dihydropteroate => ADP + Phosphate + H+ + Dihydrofolate  (cytosol_0)
   Genes: fig|1736241.4.peg.1359 and fig|1736241.4.peg.1359

3. Tetrahydrofolate:L-glutamate gamma-ligase (ADP-forming) (rxn00689_c0), EC 6.3.2.17
   ATP + L-Glutamate + Tetrahydrofolate => ADP + Phosphate + H+ + THF-L-glutamate  (cytosol_0)
   Genes: fig|1736241.4.peg.1359 and fig|1736241.4.peg.1359

4. 4-amino-4-deoxychorismate pyruvate-lyase (rxn03841_c0), EC 4.1.3.38
   ADC => Pyruvate + H+ + ABEE  (cytosol_0)
   Genes: fig|1736241.4.peg.4660 or fig|1736241.4.peg.4796

5. 2 amino 4 hydroxy 6 hydroxymethyl 7 8 dihydropteridine diphosphate 4 aminobenzoate 2 amino 4 hydroxydihydropteridine 6 methenyltransferase (rxn02201_c0), EC 2.5.1.15
   ABEE + 2-Amino-4-hydroxy-6-hydroxymethyl-7-8-dihydropteridinediphosphate => PPi + H+ + Dihydropteroate  (cytosol_0)
   Genes: fig|1736241.4.peg.4573

6. 2 amino 4 hydroxy 6 hydroxymethyl 7 8 dihydropteridine 4 aminobenzoate 2 amino 4 hydroxydihydropteridine 6 methenyltransferase (rxn02200_c0), EC 2.5.1.15
   ABEE + 6-hydroxymethyl dihydropterin <=> H2O + Dihydropteroate  (cytosol_0)
   Genes: fig|1736241.4.peg.4573

7. GTP 8 9 hydrolase (rxn00302_c0), EC 3.5.4.16
   H2O + GTP => Formamidopyrimidine nucleoside triphosphate  (cytosol_0)
   Genes: fig|1736241.4.peg.1169 or fig|1736241.4.peg.1391

8. formamidopyrimidine nucleoside triphosphate amidohydrolase (rxn03419_c0), EC 3.5.4.16
   H2O + Formamidopyrimidine nucleoside triphosphate <=> Formate + H+ + 2,5-Diaminopyrimidine nucleoside triphosphate  (cytosol_0)
   Genes: fig|1736241.4.peg.1169 or fig|1736241.4.peg.1391

9. 2 5 Diaminopyrimidine nucleoside triphosphate mutase (rxn03421_c0), EC 3.5.4.16
   2,5-Diaminopyrimidine nucleoside triphosphate <=> 2,5-Diamino-6-(5'-triphosphoryl-3',4'-trihydroxy-2'-oxopentyl)- amino-4-oxopyrimidine  (cytosol_0)
   Genes: fig|1736241.4.peg.1169 or fig|1736241.4.peg.1391

10. 2 Amino 4 hydroxy 6 erythro 1 2 3 trihydroxypropyl dihydropteridine triphosphate hydrolase (rxn03174_c0), EC 3.5.4.16
   2,5-Diamino-6-(5'-triphosphoryl-3',4'-trihydroxy-2'-oxopentyl)- amino-4-oxopyrimidine => H2O + 7,8-Dihydroneopterin 3'-triphosphate  (cytosol_0)
   Genes: fig|1736241.4.peg.1169 or fig|1736241.4.peg.1391

11. 2 Amino 4 hydroxy 6 erythro 1 2 3 trihydroxypropyl dihydropteridine triphosphate phosphohydrolase alkaline optimum (rxn03167_c0), EC 3.1.3.1
   3 H2O + 7,8-Dihydroneopterin 3'-triphosphate => 3 Phosphate + 3 H+ + Dihydroneopterin  (cytosol_0)
   Genes: fig|1736241.4.peg.2901 or fig|1736241.4.peg.1677 or fig|1736241.4.peg.1617 or fig|1736241.4.peg.129 or fig|1736241.4.peg.3317 or fig|1736241.4.peg.1200 or fig|1736241.4.peg.2055 or fig|1736241.4.peg.2268 or fig|1736241.4.peg.4495 or fig|1736241.4.peg.2272 or fig|1736241.4.peg.1352 or fig|1736241.4.peg.3494 or fig|1736241.4.peg.1780 or fig|1736241.4.peg.1662 or fig|1736241.4.peg.3023 or fig|1736241.4.peg.2378 or fig|1736241.4.peg.3332 or fig|1736241.4.peg.1078 or fig|1736241.4.peg.2829 or fig|1736241.4.peg.3026 or fig|1736241.4.peg.1676 or fig|1736241.4.peg.3326 or fig|1736241.4.peg.3368 or fig|1736241.4.peg.2856 or fig|1736241.4.peg.3325 or fig|1736241.4.peg.1818 or fig|1736241.4.peg.2491 or fig|1736241.4.peg.4872

12. 2 amino 4 hydroxy 6 D erythro 1 2 3 trihydroxypropyl 7 8 dihydropteridine glycolaldehyde lyase (rxn02504_c0), EC 4.1.2.25
   Dihydroneopterin <=> Glycolaldehyde + 6-hydroxymethyl dihydropterin  (cytosol_0)
   Genes: fig|1736241.4.peg.4574

13. ATP 2 amino 4 hydroxy 6 hydroxymethyl 7 8 dihydropteridine 6 pyrophosphotransferase (rxn02503_c0), EC 2.7.6.3
   ATP + 6-hydroxymethyl dihydropterin <=> AMP + H+ + 2-Amino-4-hydroxy-6-hydroxymethyl-7-8-dihydropteridinediphosphate  (cytosol_0)
   Genes: fig|1736241.4.peg.4575